One subsystem of blankName (saracardoso/Metabolic_Models), a genome-scale metabolic model of Homo sapiens: 40 reactions and 39 genes.

- H2O + SAH => adenosine + homocysteine in the cytosol. MAR03877 (EC 3.3.1.1), encoded by AHCY or AHCYL2 or AHCYL1. PMID 8093102. Closed in the default model.
- homocysteine + serine => H2O + L-cystathionine in the cytosol. MAR03879 (EC 4.2.1.22), encoded by CBS. PMID 681363.
- H2O + L-cystathionine => 2-oxobutyrate + cysteine + H+ + NH3 in the cytosol. MAR03881 (EC 4.4.1.1), encoded by CTH. PMID 10212249, 629532.
- AKG + cysteine <=> glutamate + mercaptopyruvate in the cytosol. MAR03912 (EC 2.6.1.1, 2.6.1.3), encoded by GOT1 or GOT2. PMID 7426616, 7719646.
- 4-methylthio-2-oxobutanoic acid + glutamate => AKG + methionine in the cytosol. MAR05391 (EC 2.6.1.5), encoded by TAT. Closed in the default model.
- 3-sulfopyruvate + glutamate <=> AKG + L-cysteate in the cytosol. MAR08066 (EC 2.6.1.1, 2.6.1.3), encoded by GOT1 or GOT2.
- ATP + H2O + methionine => Pi + PPi + SAM in the cytosol. MAR03875 (EC 2.5.1.6), encoded by MAT2B or MAT1A or MAT2A. PMID 7213623. Closed in the default model.
- H2O + methionine + O2 => 4-methylthio-2-oxobutanoic acid + H+ + H2O2 + NH3 in the cytosol. MAR05390 (EC 1.4.3.2), encoded by IL4I1. Closed in the default model.
- methionine + pyruvate => alanine + 4-Methyl-Thio-Oxo-Butyrate in the cytosol. Methionine Transaminase (EC 3.1.1.3), no gene assigned. PMID 1770796, 3689352, 7848263, 619045. Closed in the default model.
- H+ + 4-Methyl-Thio-Oxo-Butyrate => CO2 + 3-Methyl-Thio-Propionate in the cytosol. Methionine Decarboxylase (EC 3.1.1.3), no gene assigned. PMID 100496, 619045. Closed in the default model.
- H+ + mercaptopyruvate + sulfite => H2S2O3 + pyruvate in the cytosol. MAR03928 (EC 2.8.1.2), encoded by MPST or TST. PMID 1953758, 851908. Closed in the default model.
- cysteine + H2O <=> H+ + H2S + NH4+ + pyruvate in the cytosol. L-Cysteine L-Homocysteine-Lyase (Deaminating) (EC 4.4.1.1), encoded by CTH. PMID 10212249, 629532.
- H+ + H2S + serine => cysteine + H2O in the cytosol. MAR04323 (EC 4.2.1.22), encoded by CBS. PMID 681363. Closed in the default model.
- cystine + H+ + NADPH <=> 2 cysteine + NADP+ in the cytosol. MAR03995 (EC 1.8.1.9), encoded by ATG9B or TXNRD2 or TXNRD3 or TXNRD1. PMID 18042542.
- cysteine + H2O => 2 H+ + H2S + NH3 + pyruvate in the cytosol. MAR04302 (EC 4.4.1.1, 4.4.1.8), encoded by CTH. PMID 10212249, 629532.
- 3-mercaptolactate + cysteine + NAD+ => 3-mercaptolactate-cysteine-disulfide + H+ + NADH in the cytosol. MAR08685, no gene assigned. Closed in the default model.
- cysteine + H+ + sulfite => S-Sulfo-L-Cysteine in the cytosol. Formation of Sulfocysteine, no gene assigned. PMID 2621485. Closed in the default model.
- mercaptopyruvate + sulfite => pyruvate + thiosulfate in the cytosol. MAR06515 (EC 2.8.1.2), encoded by MPST or TST.
- hydrogen-cyanide + mercaptopyruvate => H+ + pyruvate + thiocyanate in the cytosol. MAR06518 (EC 2.8.1.2), encoded by MPST or TST.
- 5-methyl-THF + homocysteine => H+ + methionine + THF in the cytosol. MAR03917 (EC 2.1.1.13), encoded by MTR. PMID 7961628, 9013615.
- H2O + homocysteine-thiolactone <=> H+ + homocysteine in the cytosol. MAR03920 (EC 3.1.1.2), encoded by PON1 or PON3 or PON2. PMID 12234471, 11226414.
- 2 GSH + L-Homocystine <=> GSSG + 2 homocysteine in the cytosol. Formation of Homocystine, no gene assigned. PMID 6808450, 24302617.
- H2O + N-acetylmethionine => acetate + methionine in the cytosol. MAR03919 (EC 3.5.1.14), encoded by ABHD14A-ACY1 or ACY1. PMID 9518469. Closed in the default model.
- cystine + H+ + NADH => 2 cysteine + NAD+ in the cytosol. MAR03996 (EC 1.8.1.6), no gene assigned. Closed in the default model.
- PAPS + thioredoxin => 2 H+ + oxidized thioredoxin + PAP + sulfite in the cytosol. MAR05381, encoded by SULT1A3.
- methylthioribose-1p => S-methyl-5-thio-D-ribulose-1-phosphate in the cytosol. MAR05385 (EC 5.3.1.23), encoded by MRI1.
- S-methyl-5-thio-D-ribulose-1-phosphate => 2,3-diketo-5-methylthiopentyl-1-phosphate + H2O in the cytosol. MAR05386 (EC 4.2.1.109), encoded by APIP.
- 2,3-diketo-5-methylthiopentyl-1-phosphate + H2O => 1,2-dihydroxy-5-(methylthio)pent-1-en-3-one + Pi in the cytosol. Acireductone Synthase (EC 3.1.3.77), encoded by ENOPH1. PMID 21749716.
- 1,2-dihydroxy-5-(methylthio)pent-1-en-3-one + O2 => 4-methylthio-2-oxobutanoic acid + formate + 2 H+ in the cytosol. Acireductone Dixoygenase 1 (EC 1.13.11.54), encoded by ADI1. PMID 21749716.
- CoA + H+ + N-acetylmethionine => acetyl-CoA + methionine in the mitochondria. MAR05418 (EC 2.3.1.1), encoded by NAGS. PMID 12594532, 12459178. Closed in the default model.
- CoA + H+ + N-acetyl-L-cysteine <=> acetyl-CoA + cysteine in the mitochondria. MAR05419 (EC 2.3.1.1), encoded by NAGS. PMID 8898873, 7126172.
- 3-mercaptolactate + NAD+ => H+ + mercaptopyruvate + NADH in the cytosol. MAR06519 (EC 1.1.1.27), encoded by LDHB or UEVLD or LDHC or LDHAL6A or LDHAL6B. Closed in the default model.
- hydrogen-cyanide + thiosulfate => H+ + sulfite + thiocyanate in the mitochondria. MAR06520 (EC 2.8.1.1), encoded by MPST or TST. PMID 1953758, 9070219. Closed in the default model.
- H2O + O2 + sulfite => H2O2 + sulfate in the mitochondria. MAR04189 (EC 1.8.3.1), encoded by SUOX. PMID 12763039, 16475804, 17459792. Closed in the default model.
- dehydroalanine + NADPH + PAPS => L-cysteate + NADP+ + PAP in the cytosol. MAR08062, encoded by SULT1A3.
- (S)-3-sulfolactate + NAD+ <=> 3-sulfopyruvate + H+ + NADH in the cytosol. MAR08068 (EC 1.1.1.37), encoded by MDH1 or MDH1B.
- (S)-3-sulfolactate + NAD+ <=> 3-sulfopyruvate + H+ + NADH in the mitochondria. MAR08069 (EC 1.1.1.37), encoded by MDH2.
- 3-sulfopyruvate + glutamate <=> AKG + L-cysteate in the mitochondria. MAR08067 (EC 2.6.1.1, 2.6.1.3), encoded by GOT2.
- cystine + 2 GSH => 2 cysteine + GSSG in the cytosol. MAR08682, no gene assigned. Closed in the default model.
- O2 + 2 hypotaurine => 2 taurine in the extracellular. Hypotaurine Oxidase, Extracellular, no gene assigned. Closed in the default model.

Subsystem: Cysteine and methionine metabolism